Organism: Bos taurus
Category: Metabolite Pathway / Metabolic
Propagated by homology from SMP0018409

Summary:
A triglyceride (TG, triacylglycerol, TAG, or triacylglyceride) is an ester derived from glycerol and three fatty acids. Triglycerides are the main constituents of body fat in humans and other animals, as well as vegetable fat. They are also present in the blood to enable the bidirectional transference of adipose fat and blood glucose from the liver, and are a major component of human skin oils. (Wikipedia) De novo biosynthesis of triglycerides is also known as the phosphatidic acid pathway, and it is mainly associated with the liver and adipose tissue. All membrane-localized enzymes are coloured dark green in the image. First, dihydroxyacetone phosphate (or glycerone phosphate) from glycolysis is used by the cytosolic enzyme glycerol-3-phosphate dehydrogenase [NAD(+)] to synthesize sn-glycerol 3-phosphate. Second, the mitochondrial outer membrane enzyme glycerol-3-phosphate acyltransferase esterifies an acyl-group to the sn-1 position of sn-glycerol 3-phosphate to form 1-acyl-sn-glycerol 3-phosphate (lysophosphatidic acid or LPA). The next three steps are localized to the endoplasmic reticulum membrane. The enzyme 1-acyl-sn-glycerol-3-phosphate acyltransferase converts LPA into phosphatidic acid (1,2-diacyl-sn-glycerol 3-phosphate) by esterifying an acyl-group to the sn-2 position of the glycerol backbone. Next, magnesium-dependent phosphatidate phosphatase catalyzes the conversion of phosphatidic acid into diacylglycerol. Last, the enzyme diacylglycerol O-acyltransferase synthesizes triacylglycerol from diacylglycerol and a fatty acyl-CoA.

Reactions among these elements:
1. Dihydroxyacetone phosphate + NADH => Glycerol 3-phosphate + NAD; enzyme: Glycerol-3-phosphate dehydrogenase [NAD(+)], cytoplasmic (GPD1)
2. Stearoyl-CoA + Glycerol 3-phosphate => Coenzyme A + LysoPA(18:0/0:0); enzyme: Glycerol-3-phosphate acyltransferase (GNPAT), glycerol-3-phosphate acyltransferase
3. LysoPA(18:0/0:0) + Myristoleoyl-CoA => Coenzyme A + PA(18:0/14:1(9Z)); enzyme: 1-Acyl-sn-glycerol-3-phosphate acyltransferase
4. PA(18:0/14:1(9Z)) + Water => DG(18:0/14:1(9Z)/0:0) + Phosphate; enzyme: Phosphatidate phosphatase
5. DG(18:0/14:1(9Z)/0:0) + Arachidonyl-CoA => TG(18:0/14:1(9Z)/20:4(5Z,8Z,11Z,14Z)) + Coenzyme A; enzyme: Diacylglycerol O-acyltransferase

Proteins:
Glycerol-3-phosphate dehydrogenase [NAD(+)], cytoplasmic (GPD1, Q5EA88)

Metabolites:
Arachidonyl-CoA; Coenzyme A; DG(18:0/14:1(9Z)/0:0); Dihydroxyacetone phosphate; Glycerol 3-phosphate; Hydrogen Ion; LysoPA(18:0/0:0); Myristoleoyl-CoA; NAD; NADH; PA(18:0/14:1(9Z)); Phosphate; Stearoyl-CoA; TG(18:0/14:1(9Z)/20:4(5Z,8Z,11Z,14Z)); Water

References:
PMID 16305752, PMID 16276094, PMID 11860120, PMID 19393038, PMID 11827942, PMID 12077321

Pathway: De Novo Triacylglycerol Biosynthesis TG(18:0/14:1(9Z)/20:4(5Z,8Z,11Z,14Z)) (SMP0152287, PW153956)